artemisinin and arteannuin B biosynthesis in an organism or community that the file does not name
Subsystem of metaCycRxns (SysBioChalmers/RAVEN), a genome-scale metabolic model of an organism or community that the file does not name. It holds 9 reactions.

reaction | equation | compartment | EC | gene rule | PMID
RXN-8046: 2-trans,6-trans-farnesyl-diphosphate diphosphate-lyase | Farnesyldiphosphate => Amorpha-4,11-diene + PPi | several | 4.2.3.24 | - | -
RXN-8050: amorpha-4,11-diene 12 monooxygenase | Amorpha-4,11-diene + O2 + Red-NADPH-Hemoprotein-Reductases => (+)-artemisinic alcohol + Flavin + H2O | several | - | - | 16458889
RXN-8051: artemisinic alcohol monooxygenase | (+)-artemisinic alcohol + O2 + Red-NADPH-Hemoprotein-Reductases => (+)-artemisinic aldehyde + Flavin + 2 H2O | several | - | - | 16458889
RXN-8053: (11R)-dihydroartemisinic-aldehyde:NADP+ Delta11(13)-oxidoreductase | (+)-artemisinic aldehyde + NADPH + H+ => (11R)-dihydroartemisinic aldehyde + NADP | several | 1.3.1.92 | - | -
RXN-8055 | (11R)-dihydroartemisinic aldehyde + O2 + Red-NADPH-Hemoprotein-Reductases => (11R)-dihydroartemisinate + Flavin + H+ + H2O | several | - | - | 16458889
RXN-8056 | (11R)-dihydroartemisinate + O2 => dihydroartemisinic acid hydroperoxide | several | - | - | -
RXN-8058 | dihydroartemisinic acid hydroperoxide + O2 + H+ => Artemisinin + H2O | several | - | - | -
RXN-12314 | (+)-artemisinic aldehyde + O2 + Red-NADPH-Hemoprotein-Reductases => (+)-artemisinate + Flavin + H+ + H2O | several | - | - | 17399751
RXN-20257 | (+)-artemisinate + O2 + H+ => (-)-arteannuin B + H2O | several | - | - | -